One subsystem of 907262.3 (emmamglass/bacterialvaginosis_interactions), a genome-scale metabolic model of Gardnerella vaginalis 41V: 7 reactions and 6 genes.
The model file names no subsystems; reactions are grouped by the subsystem or pathway that their identifiers have in BiGG, VMH, KEGG or MetaCyc, so a group may be only a fragment of its pathway.
The model names genes by KEGG entries, such as gvh:HMPREF9231_0999. These are probably homologs, not this organism's own genes.

- 4-Methyl-5--2-hydroxyethyl-thiazole + ATP <=> 4-Methyl-5--2-phosphoethyl-thiazole + ADP + H+ in the cytosol. Hydroxyethylthiazole Kinase (EC 2.7.1.50), encoded by gvh:HMPREF9231_0999 or gvh:HMPREF9231_0090.
- Toxopyrimidine + ATP <=> ADP + H+ + 4-Amino-5-phosphomethyl-2-methylpyrimidine in the cytosol. Hydroxymethylpyrimidine Kinase (Phosphorylating) (EC 2.7.1.49), encoded by gvg:HMPREF0421_20209.
- 4-Amino-5-phosphomethyl-2-methylpyrimidine + ATP <=> 4-Amino-2-methyl-5-diphosphomethylpyrimidine + ADP in the cytosol. Hydroxymethylpyrimidine Phosphokinase (EC 2.7.4.7), encoded by gvg:HMPREF0421_20209.
- Glycine => Iminoglycine + 2 H+ in the cytosol. glycine oxidase (EC 1.4.3.19), encoded by gvh:HMPREF9231_1298.
- Thiamin + ATP <=> TPP + AMP + H+ in the cytosol. Thiamine Pyrophosphokinase (EC 2.7.6.2), encoded by gvg:HMPREF0421_21167.
- H2O + TPP <=> Phosphate + H+ + Thiamine phosphate in the cytosol. Thiamin Diphosphate Phosphohydrolase (EC 3.6.1.15), encoded by psuu:Psuf_007680.
- Thiamine phosphate + H2O => Phosphate + H+ + Thiamin in the cytosol. Rxnqt-4191.D (EC 3.1.3.-, 3.1.3.100, 3.1.3.2), encoded by psuu:Psuf_007680.

Subsystem: Thiamine metabolism